Pathway: Streptomycin biosynthesis - Brucella abortus bv. 2 86/8/59
KEGG pathway babo00521
Organism: Brucella abortus bv. 2 86/8/59 (Prokaryotes > Bacteria > Alphaproteobacteria > Brucella)
Genes are placed on KEGG's reference pathway by orthology. The organism may not use every step.
Class: Metabolism > Biosynthesis of other secondary metabolites

Reactions:
* D-Glucose 1-phosphate <=> D-Glucose 6-phosphate (R08639, EC 5.4.2.2). Catalysed by phosphoglucomutase: pgm (DK55_77).
* 1D-myo-Inositol 3-phosphate => myo-Inositol. 1D-myo-Inositol 3-phosphate + H2O <=> myo-Inositol + Orthophosphate (R01187, EC 3.1.3.25). Catalysed by myo-inositol-1(or 4)-monophosphatase: suhB (DK55_1675), DK55_2202, DK55_2501.
* myo-Inositol => 2,4,6/3,5-Pentahydroxycyclohexanone. myo-Inositol + NAD+ <=> 2,4,6/3,5-Pentahydroxycyclohexanone + NADH + H+ (R01183, EC 1.1.1.18). Catalysed by myo-inositol 2-dehydrogenase / D-chiro-inositol 1-dehydrogenase: idhA (DK55_2507).
* D-Glucose => D-Glucose 6-phosphate. ATP + D-Glucose <=> ADP + D-Glucose 6-phosphate (R00299, EC 2.7.1.2). Catalysed by glucokinase: glk (DK55_2951).
